I46 (AGStecher/OMM12-Resource): 8-amino-7-oxononanoate biosynthesis IV
Organism: [Clostridium] innocuum
27 reactions and 3 genes.

1. Dodecanoyl-[acyl-carrier protein]:malonyl-CoA C-acyltransferase(decarboxylating, oxoacyl- and enoyl-reducing), EC 1.3.1.9
   H+ + NADH + (2E)-Dodecenoyl-[acp] => NAD + Dodecanoyl-ACP  (cytosol)
   Genes: QQR25550_1 or QQR25551_1 or QQR25554_1

2. (3R)-3-Hydroxybutanoyl-[acyl-carrier-protein] hydro-lyase, EC 4.2.1.59, 4.2.1.58, 4.2.1.60, 4.2.1.61
   (R)-3-Hydroxybutanoyl-[acyl-carrier protein] => H2O + But-2-enoyl-[acyl-carrier protein]  (cytosol)

3. Butyryl-[acyl-carrier protein]:malonyl-CoA C-acyltransferase(decarboxylating, oxoacyl- and enoyl-reducing), EC 1.3.1.9
   H+ + NADH + But-2-enoyl-[acyl-carrier protein] => NAD + Butyryl-ACP  (cytosol)
   Genes: QQR25550_1 or QQR25551_1 or QQR25554_1

4. 3-hydroxyacyl-[acyl-carrier-protein] dehydratase (n-C4:0), EC 4.2.1.59, 4.2.1.58, 4.2.1.60, 4.2.1.61
   (R)-3-Hydroxyacyl-[acyl-carrier protein] <=> H2O + But-2-enoyl-[acyl-carrier protein]  (cytosol)

5. (3R)-3-Hydroxybutanoyl-[acyl-carrier-protein] hydro-lyase, EC 2.3.1.86
   D-3-Hydroxyhexanoyl-[acp] <=> H2O + (2E)-Hexenoyl-[acp]  (cytosol)
   Genes: QQR25550_1 or QQR25554_1

6. Hexanoyl-[acyl-carrier protein]:malonyl-CoA C-acyltransferase(decarboxylating, oxoacyl- and enoyl-reducing), EC 1.3.1.9
   H+ + NADH + (2E)-Hexenoyl-[acp] => NAD + Hexanoyl-ACP  (cytosol)
   Genes: QQR25550_1 or QQR25551_1 or QQR25554_1

7. (3R)-3-Hydroxypalmitoyl-[acyl-carrier-protein] hydro-lyase, EC 2.3.1.86
   R-3-hydroxypalmitoyl-acyl-carrierprotein- <=> H2O + (2E)-Hexadecenoyl-[acp]  (cytosol)
   Genes: QQR25550_1 or QQR25554_1

8. Hexadecanoyl-[acyl-carrier protein]:malonyl-CoA C-acyltransferase(decarboxylating, oxoacyl- and enoyl-reducing), EC 1.3.1.9
   H+ + NADH + (2E)-Hexadecenoyl-[acp] => NAD + hexadecanoyl-acp  (cytosol)
   Genes: QQR25550_1 or QQR25551_1 or QQR25554_1

9. trans hexadecenoyl-[acp] reductase, EC 1.3.1.9
   H+ + NADH + (2E)-Hexadecenoyl-[acp] => NAD + Palmitoyl-ACP  (cytosol)
   Genes: QQR25551_1

10. (3R)-3-Hydroxybutanoyl-[acyl-carrier-protein] hydro-lyase, EC 2.3.1.86
   (R)-3-Hydroxydecanoyl-[acyl-carrier protein] <=> H2O + (2E)-Decenoyl-[acp]  (cytosol)
   Genes: QQR25550_1 or QQR25554_1

11. Decanoyl-[acyl-carrier protein]:malonyl-CoA C-acyltransferase(decarboxylating, oxoacyl- and enoyl-reducing), EC 1.3.1.9
   H+ + NADH + (2E)-Decenoyl-[acp] => NAD + Decanoyl-ACP  (cytosol)
   Genes: QQR25550_1 or QQR25551_1 or QQR25554_1

12. (3R)-3-Hydroxybutanoyl-[acyl-carrier-protein] hydro-lyase, EC 2.3.1.86
   (R)-3-Hydroxyoctanoyl-[acyl-carrier protein] => H2O + (2E)-Octenoyl-[acp]  (cytosol)
   Genes: QQR25550_1 or QQR25554_1

13. Octanoyl-[acyl-carrier protein]:malonyl-CoA C-acyltransferase(decarboxylating, oxoacyl- and enoyl-reducing), EC 1.3.1.9
   H+ + NADH + (2E)-Octenoyl-[acp] => NAD + Octanoyl-ACP  (cytosol)
   Genes: QQR25550_1 or QQR25551_1 or QQR25554_1

14. (3R)-3-Hydroxypalmitoyl-[acyl-carrier-protein] hydro-lyase, EC 2.3.1.86
   HMA <=> H2O + (2E)-Tetradecenoyl-[acp]  (cytosol)
   Genes: QQR25550_1 or QQR25554_1

15. Tetradecanoyl-[acyl-carrier protein]:malonyl-CoA C-acyltransferase(decarboxylating, oxoacyl- and enoyl-reducing), EC 1.3.1.9
   H+ + NADH + (2E)-Tetradecenoyl-[acp] => NAD + Myristoyl-ACP  (cytosol)
   Genes: QQR25550_1 or QQR25551_1 or QQR25554_1

16. acyl-[acyl-carrier-protein]:NAD+ oxidoreductase, EC 1.3.1.9
   H+ + NADH + trans-2,3-Dehydroacyl-[acyl-carrier protein] => NAD + Acyl-[acyl-carrier protein]  (cytosol)
   Genes: QQR25551_1

17. (3R)-3-Hydroxypalmitoyl-[acyl-carrier protein] hydro-lyase, EC 4.2.1.59, 4.2.1.58, 4.2.1.60, 4.2.1.61
   R-3-hydroxypalmitoyl-acyl-carrierprotein- <=> H2O + 2-Hexadecenoyl-[acyl-carrier protein]  (cytosol)

18. rxn07579, EC 1.3.1.9
   H+ + NADH + (2E)-Octadecenoyl-[acp] => NAD + Stearoyl-[acyl-carrier protein]  (cytosol)
   Genes: QQR25551_1

19. 3-hydroxyacyl-[acyl-carrier-protein] dehydratase (n-C12:1), EC 4.2.1.59, 4.2.1.58, 4.2.1.60, 4.2.1.61
   (R)-3-hydroxy-cis-dodec-5-enoyl-[acyl-carrier protein] => H2O + trans-3-cis-5-dodecenoyl-[acyl-carrier protein]  (cytosol)

20. enoyl-[acyl-carrier-protein] reductase (NADH) (n-C12:1), EC 1.3.1.9
   H+ + NADH + trans-3-cis-5-dodecenoyl-[acyl-carrier protein] <=> NAD + cis-dodec-5-enoyl-[acyl-carrier protein]  (cytosol)
   Genes: QQR25551_1

21. 3-hydroxyacyl-[acyl-carrier-protein] dehydratase (n-C14:1), EC 4.2.1.59, 4.2.1.58, 4.2.1.60, 4.2.1.61
   (R)-3-hydroxy-cis-myristol-7-eoyl-[acyl-carrier protein] => H2O + trans-3-cis-7-myristoleoyl-[acyl-carrier protein]  (cytosol)

22. enoyl-[acyl-carrier-protein] reductase (NADH) (n-C14:1), EC 1.3.1.9
   H+ + NADH + trans-3-cis-7-myristoleoyl-[acyl-carrier protein] <=> NAD + Tetradecenoyl-ACP  (cytosol)
   Genes: QQR25551_1

23. 3-hydroxyacyl-[acyl-carrier-protein] dehydratase (n-C16:1), EC 4.2.1.59, 4.2.1.58, 4.2.1.60, 4.2.1.61
   (R)-3-hydroxy-cis-palm-9-eoyl-[acyl-carrier protein] => H2O + trans-3-cis-9-palmitoleoyl-[acyl-carrier protein]  (cytosol)

24. enoyl-[acyl-carrier-protein] reductase (NADH) (n-C16:1), EC 1.3.1.9
   H+ + NADH + trans-3-cis-9-palmitoleoyl-[acyl-carrier protein] <=> NAD + Hexadecenoyl-ACP  (cytosol)
   Genes: QQR25551_1

25. 3-hydroxyacyl-[acyl-carrier-protein] dehydratase (n-C18:0), EC 4.2.1.59, 4.2.1.58, 4.2.1.60, 4.2.1.61
   R-3-Hydroxyoctadecanoyl-acyl-carrierprotein- => H2O + trans-octadec-2-enoyl-[acyl-carrier protein]  (cytosol)

26. 3-hydroxyacyl-[acyl-carrier-protein] dehydratase (n-C18:1), EC 4.2.1.59, 4.2.1.58, 4.2.1.60, 4.2.1.61
   (R)-3-hydroxy-cis-vacc-11-enoyl-[acyl-carrier protein] => H2O + trans-3-cis-11-vacceoyl-[acyl-carrier protein]  (cytosol)

27. enoyl-[acyl-carrier-protein] reductase (NADH) (n-C18:1), EC 1.3.1.9
   H+ + NADH + trans-3-cis-11-vacceoyl-[acyl-carrier protein] <=> NAD + Octadecenoyl-ACP  (cytosol)
   Genes: QQR25551_1

Genes: QQR25550_1, QQR25551_1, QQR25554_1